EMBL GEMs Hoeflea olei JC234: Glycolysis / Gluconeogenesis
Organism: Hoeflea olei JC234
21 reactions and 33 genes.
The model file names no subsystems; reactions are grouped by the subsystem or pathway that their identifiers have in BiGG, VMH, KEGG or MetaCyc, so a group may be only a fragment of its pathway.

reaction | equation | compartment | EC | gene rule | PMID
Alcohol dehydrogenase (ethanol, NADP) | Ethanol + NADP+ <=> Acetaldehyde + H+ + NADPH | cytosol | 1.1.1.1, 1.1.1.184, 1.1.1.2 | WP_066181132.1 | -
Enolase | D-Glycerate 2-phosphate <=> H2O + Phosphoenolpyruvate | cytosol | 4.2.1.11 | WP_066180953.1 | -
Pyruvate kinase | ADP + H+ + Phosphoenolpyruvate => ATP + Pyruvate | cytosol | 2.7.1.40 | WP_066173903.1 or WP_066184020.1 | -
L-lactate dehydrogenase | L-Lactate + NAD+ <=> H+ + NADH + Pyruvate | cytosol | 1.1.1.27 | WP_066178384.1 | -
Fructose-bisphosphate aldolase | D-Fructose 1,6-bisphosphate <=> Dihydroxyacetone phosphate + Glyceraldehyde 3-phosphate | cytosol | 4.1.2.13 | WP_066173835.1 or WP_066178135.1 or WP_066180317.1 or WP_066183185.1 | -
Triose-phosphate isomerase | Dihydroxyacetone phosphate <=> Glyceraldehyde 3-phosphate | cytosol | 5.3.1.1 | WP_066173833.1 or WP_066180976.1 | -
Fructose 6-phosphate aldolase | D-Fructose 6-phosphate <=> Dihydroxyacetone + Glyceraldehyde 3-phosphate | cytosol | 4.1.2 | - | -
Glyceraldehyde-3-phosphate dehydrogenase | Glyceraldehyde 3-phosphate + NAD+ + Phosphate <=> 3-Phospho-D-glyceroyl phosphate + H+ + NADH | cytosol | 1.2.1.59 | WP_066173827.1 | -
Phosphoglycerate kinase | 3-Phospho-D-glycerate + ATP <=> 3-Phospho-D-glyceroyl phosphate + ADP | cytosol | 2.7.2.3 | WP_066173833.1 | -
Fructose-bisphosphatase | D-Fructose 1,6-bisphosphate + H2O => D-Fructose 6-phosphate + Phosphate | cytosol | 3.1.3.11 | WP_066175354.1 or WP_066175826.1 or WP_066178127.1 | -
Glucose-6-phosphate isomerase | D-Glucose 6-phosphate <=> D-Fructose 6-phosphate | cytosol | 5.3.1.9 | WP_083220348.1 | -
Glycine-cleavage complex | NAD+ + Dihydrolipolprotein => H+ + NADH + Lipoylprotein | cytosol | 1.8.1.4 | WP_066176730.1 | -
Hexokinase (D-glucose:ATP) | ATP + D-Glucose => ADP + D-Glucose 6-phosphate + H+ | cytosol | 2.7.1.2 | WP_066179901.1 or WP_066180319.1 or WP_066182950.1 or WP_083220415.1 | -
PEPCK re | GTP + Oxaloacetate => CO2 + GDP + Phosphoenolpyruvate | cytosol | 4.1.1.32 | WP_066179277.1 | -
Phosphoglycerate mutase | D-Glycerate 2-phosphate <=> 3-Phospho-D-glycerate | cytosol | 5.4.2.12 | WP_066180750.1 or WP_066182945.1 or WP_066184539.1 | -
1,4-alpha-glucan branching enzyme (glycogen -> bglycogen) | Glycogen => Branching glycogen | cytosol | 2.4.1.18 | WP_066174794.1 or WP_066180141.1 | -
Glycogen phosphorylase | Branching glycogen + Phosphate => D-Glucose 1-phosphate | cytosol | 2.4.1.1 | WP_066173988.1 | -
Glucose-1-phosphate adenylyltransferase | ATP + D-Glucose 1-phosphate + H+ => ADPglucose + Diphosphate | cytosol | 2.7.7.27 | WP_066173932.1 or WP_066173991.1 | -
Glycogen synthase (ADPGlc) | ADPglucose => ADP + Glycogen + H+ | cytosol | 2.4.1.21 | WP_066173994.1 | -
Glycogen phosphorylase | Glycogen + Phosphate => D-Glucose 1-phosphate | cytosol | - | WP_066173988.1 or WP_066180141.1 | -
Glycogen debranching enzyme (bglycogen -> glycogen) | Branching glycogen => Glycogen | cytosol | 2.4.1.18 | WP_066173998.1 or WP_083220263.1 | -